One subsystem of Mergem of draft translated to metanetx (mergem v1.1.0) (natJimenez/eukaryo_methods), a genome-scale metabolic model of an organism or community that the file does not name: 10 reactions and 32 genes.
The model file names no subsystems; reactions are grouped by the subsystem or pathway that their identifiers have in BiGG, VMH, KEGG or MetaCyc, so a group may be only a fragment of its pathway.

reaction | equation | compartment | EC | gene rule | PMID
3-oxodocosatetraenoyl-CoA reductase | (7Z,10Z,13Z,16Z)-3-oxodocosatetraenoyl-CoA + NADPH + H+ -> (3R,7Z,10Z,13Z,16Z)-3-hydroxydocosatetraenoyl-CoA + NADP+ | cytosol | - | gp_EGW__ONE____THREE____ONE____ONE____FOUR______FOUR____SIX______ONE__ or gp_EGV__NINE____FOUR____ONE____TWO____FIVE______FOUR____SIX______ONE__ | -
RXN-16113 | (3R,7Z,10Z,13Z,16Z)-3-hydroxydocosatetraenoyl-CoA -> (2E,7Z,10Z,13Z,16Z)-docosapentaenoyl-CoA + H2O | cytosol | - | gp_EGW__ZERO____TWO____ZERO____FIVE____THREE______FOUR____SIX______ONE__ or gp_EGW__ONE____ZERO____NINE____SEVEN____FOUR______FOUR____SIX______ONE__ or gp_EGV__NINE____SIX____FOUR____ONE____ZERO______FOUR____SIX______ONE__ or gp_EGV__NINE____FIVE____EIGHT____EIGHT____SEVEN______FOUR____SIX______ONE__ | -
RXN-16114 | (2E,7Z,10Z,13Z,16Z)-docosapentaenoyl-CoA + NADPH + H+ -> adrenoyl-CoA + NADP+ | cytosol | - | gp_EGW__ZERO____THREE____TWO____NINE____SEVEN______FOUR____SIX______ONE__ or gp_EGW__ZERO____ZERO____SIX____FIVE____EIGHT______FOUR____SIX______ONE__ or gp_EGW__ZERO____SIX____EIGHT____ONE____ZERO______FOUR____SIX______ONE__ or gp_EGV__NINE____FOUR____FOUR____ONE____TWO______FOUR____SIX______ONE__ | -
RXN-17109 | (9Z,12Z,15Z,18Z)-3-oxotetracosatetraenoyl-CoA + NADPH + H+ -> (3R,9Z,12Z,15Z,18Z)-3-hydroxytetracosatetraenoyl-CoA + NADP+ | cytosol | - | gp_EGW__ONE____THREE____ONE____ONE____FOUR______FOUR____SIX______ONE__ or gp_EGV__NINE____FOUR____ONE____TWO____FIVE______FOUR____SIX______ONE__ | -
RXN-17110 | (3R,9Z,12Z,15Z,18Z)-3-hydroxytetracosatetraenoyl-CoA -> (2E,9Z,12Z,15Z,18Z)-tetracosapentaenoyl-CoA + H2O | cytosol | - | gp_EGW__ZERO____TWO____ZERO____FIVE____THREE______FOUR____SIX______ONE__ or gp_EGV__NINE____SIX____FOUR____ONE____ZERO______FOUR____SIX______ONE__ or gp_EGW__ONE____ZERO____NINE____SEVEN____FOUR______FOUR____SIX______ONE__ or gp_EGV__NINE____FIVE____EIGHT____EIGHT____SEVEN______FOUR____SIX______ONE__ | -
RXN-17111 | (2E,9Z,12Z,15Z,18Z)-tetracosapentaenoyl-CoA + NADPH + H+ -> (9Z,12Z,15Z,18Z)-tetracosatetraenoyl-CoA + NADP+ | cytosol | - | gp_EGW__ZERO____THREE____TWO____NINE____SEVEN______FOUR____SIX______ONE__ or gp_EGW__ZERO____ZERO____SIX____FIVE____EIGHT______FOUR____SIX______ONE__ or gp_EGW__ZERO____SIX____EIGHT____ONE____ZERO______FOUR____SIX______ONE__ or gp_EGV__NINE____FOUR____FOUR____ONE____TWO______FOUR____SIX______ONE__ | -
(9Z,12Z,15Z,18Z)-tetracosatetraenoyl-CoA 6-desaturase | (9Z,12Z,15Z,18Z)-tetracosatetraenoyl-CoA + oxygen + 2 a ferrocytochrome b5 + 2 H+ -> 2 H2O + 2 a ferricytochrome b5 + (6Z,9Z,12Z,15Z,18Z)-tetracosapentaenoyl-CoA | cytosol | - | gp_EGW__ONE____ONE____SEVEN____FIVE____TWO______FOUR____SIX______ONE__ or gp_EGW__ZERO____ONE____FIVE____TWO____NINE______FOUR____SIX______ONE__ or gp_EGW__ONE____TWO____NINE____THREE____SEVEN______FOUR____SIX______ONE__ or gp_EGW__ONE____FOUR____FOUR____ZERO____THREE______FOUR____SIX______ONE__ | -
acyl-CoA oxidase | (6Z,9Z,12Z,15Z,18Z)-tetracosapentaenoyl-CoA + oxygen -> (2E,6Z,9Z,12Z,15Z,18Z)-tetracosahexaenoyl-CoA + hydrogen peroxide | cytosol | - | gp_EGV__NINE____ONE____FIVE____NINE____NINE______FOUR____SIX______ONE__ or gp_EGW__ZERO____ZERO____EIGHT____TWO____EIGHT______FOUR____SIX______ONE__ or gp_EGW__ZERO____ZERO____EIGHT____TWO____THREE______FOUR____SIX______ONE__ or gp_EGW__ONE____ONE____TWO____ZERO____TWO______FOUR____SIX______ONE__ or gp_EGW__ZERO____FOUR____SIX____SEVEN____THREE______FOUR____SIX______ONE__ or gp_EGW__ZERO____FOUR____NINE____SIX____FOUR______FOUR____SIX______ONE__ | -
enoyl-CoA hydratase | (2E,6Z,9Z,12Z,15Z,18Z)-tetracosahexaenoyl-CoA + H2O -> (3S,6Z,9Z,12Z,15Z,18Z)-3-hydroxytetracosapentaenoyl-CoA | cytosol | - | gp_EGW__ZERO____NINE____SEVEN____FOUR____FIVE______FOUR____SIX______ONE__ or gp_EGW__ONE____ZERO____ZERO____SEVEN____SIX______FOUR____SIX______ONE__ or gp_EGV__NINE____FIVE____EIGHT____FOUR____TWO______FOUR____SIX______ONE__ or gp_EGV__NINE____SEVEN____NINE____FOUR____NINE______FOUR____SIX______ONE__ or gp_EGW__ZERO____TWO____ZERO____NINE____TWO______FOUR____SIX______ONE__ or gp_EGV__NINE____FIVE____NINE____ZERO____ZERO______FOUR____SIX______ONE__ or gp_EGV__NINE____FIVE____EIGHT____FOUR____THREE______FOUR____SIX______ONE__ or gp_EGW__ONE____ONE____FOUR____SIX____THREE______FOUR____SIX______ONE__ | -
acetyl-CoA C-acyltransferase | (6Z,9Z,12Z,15Z,18Z)-3-oxotetracosapentaenoyl-CoA + CoA -> (4Z,7Z,10Z,13Z,16Z)-docosapentaenoyl-CoA + acetyl-CoA | cytosol | - | gp_EGW__ZERO____ZERO____EIGHT____TWO____EIGHT______FOUR____SIX______ONE__ or gp_EGV__NINE____FIVE____EIGHT____FOUR____TWO______FOUR____SIX______ONE__ or gp_EGW__ZERO____ZERO____EIGHT____TWO____THREE______FOUR____SIX______ONE__ or gp_EGV__NINE____SEVEN____NINE____FIVE____ZERO______FOUR____SIX______ONE__ or gp_EGW__ONE____FOUR____ONE____EIGHT____SIX______FOUR____SIX______ONE__ or gp_EGW__ZERO____FIVE____SEVEN____THREE____TWO______FOUR____SIX______ONE__ or gp_EGW__ZERO____FIVE____SEVEN____THREE____THREE______FOUR____SIX______ONE__ or gp_EGV__NINE____FIVE____EIGHT____FOUR____THREE______FOUR____SIX______ONE__ | -

Subsystem: (4Z,7Z,10Z,13Z,16Z)-docosapentaenoate biosynthesis (6-desaturase)